# Novobiocin biosynthesis - Bacillus sp. CRB-7
KEGG pathway bcrb00401
Organism: Bacillus sp. CRB-7
Genes are placed on KEGG's reference pathway by orthology. The organism may not use every step.
Only part of this genome's gene assignments is listed here.
Class: Metabolism > Biosynthesis of other secondary metabolites

[Reactions]
- L-Tyrosine <=> 3-(4-Hydroxyphenyl)pyruvate. L-Tyrosine + 2-Oxoglutarate <=> 3-(4-Hydroxyphenyl)pyruvate + L-Glutamate (R00734, EC 2.6.1.1, 2.6.1.9). Catalysed by aspartate aminotransferase: aspB (K8M08_06090); histidinol-phosphate aminotransferase: hisC (K8M08_06225), hisC (K8M08_26510).
